Pathway: Metabolic pathways - Lactiplantibacillus plantarum WCFS1 (part 2 of 5)
KEGG pathway lpl01100
Organism: Lactiplantibacillus plantarum WCFS1 (Prokaryotes > Bacteria > Bacilli > Lactiplantibacillus)
The steps and any description are KEGG's general ones. This genome's genes are matched to them by orthology.

UDP-MurNAc biosynthesis, Fru-6P => UDP-MurNAc (module M00995, complete in this genome)
6. UDP-N-acetyl-3-(1-carboxyvinyl)-D-glucosamine <=> UDP-N-acetylmuramate. UDP-N-acetylmuramate + NAD+ <=> UDP-N-acetyl-3-(1-carboxyvinyl)-D-glucosamine + NADH + H+ (R03191, EC 1.3.1.98). Catalysed by UDP-N-acetylmuramate dehydrogenase: murB (lp_0814). Alternatively: UDP-N-acetylmuramate + NADP+ <=> UDP-N-acetyl-3-(1-carboxyvinyl)-D-glucosamine + NADPH + H+ (R03192, EC 1.3.1.98). Catalysed by UDP-N-acetylmuramate dehydrogenase: murB.

Tryptophan biosynthesis, chorismate => tryptophan (module M00023, complete in this genome)
1. Chorismate <=> Anthranilate. Chorismate + Ammonia <=> Anthranilate + Pyruvate + H2O (R00985, EC 4.1.3.27). Catalysed by anthranilate synthase component I: trpE (lp_1652); anthranilate synthase component II: trpG (lp_1653). Alternatively: Chorismate + L-Glutamine <=> Anthranilate + Pyruvate + L-Glutamate (R00986, EC 4.1.3.27). Catalysed by anthranilate synthase component I: trpE; anthranilate synthase component II: trpG.
2. Anthranilate <=> N-(5-Phospho-D-ribosyl)anthranilate. N-(5-Phospho-D-ribosyl)anthranilate + Diphosphate <=> Anthranilate + 5-Phospho-alpha-D-ribose 1-diphosphate (R01073, EC 2.4.2.18). Catalysed by anthranilate phosphoribosyltransferase: trpD (lp_1654).
3. N-(5-Phospho-D-ribosyl)anthranilate <=> 1-(2-Carboxyphenylamino)-1-deoxy-D-ribulose 5-phosphate (R03509, EC 5.3.1.24). Catalysed by phosphoribosylanthranilate isomerase: trpF (lp_1656).
4. 1-(2-Carboxyphenylamino)-1-deoxy-D-ribulose 5-phosphate <=> Indoleglycerol phosphate. 1-(2-Carboxyphenylamino)-1-deoxy-D-ribulose 5-phosphate <=> Indoleglycerol phosphate + CO2 + H2O (R03508, EC 4.1.1.48). Catalysed by indole-3-glycerol phosphate synthase: trpC (lp_1655).
5. Indoleglycerol phosphate <=> L-Tryptophan. L-Serine + Indoleglycerol phosphate <=> L-Tryptophan + D-Glyceraldehyde 3-phosphate + H2O (R02722, EC 4.2.1.20). Catalysed by tryptophan synthase alpha chain: trpB (lp_1658); tryptophan synthase beta chain: trpA (lp_1657).

Ornithine biosynthesis, glutamate => ornithine (module M00028, complete in this genome)
1. L-Glutamate <=> N-Acetyl-L-glutamate. Acetyl-CoA + L-Glutamate <=> CoA + N-Acetyl-L-glutamate (R00259, EC 2.3.1.1). Catalysed by glutamate N-acetyltransferase / amino-acid N-acetyltransferase: argJ (lp_0529).
2. N-Acetyl-L-glutamate <=> N-Acetyl-L-glutamate 5-phosphate. ATP + N-Acetyl-L-glutamate <=> ADP + N-Acetyl-L-glutamate 5-phosphate (R02649, EC 2.7.2.8). Catalysed by acetylglutamate kinase: lp_0488, argB (lp_0530).
3. N-Acetyl-L-glutamate 5-phosphate <=> N-Acetyl-L-glutamate 5-semialdehyde. N-Acetyl-L-glutamate 5-semialdehyde + Orthophosphate + NADP+ <=> N-Acetyl-L-glutamate 5-phosphate + NADPH + H+ (R03443, EC 1.2.1.38). Catalysed by N-acetyl-gamma-glutamyl-phosphate reductase: argC1 (lp_0487), argC2 (lp_0528).
4. N-Acetyl-L-glutamate 5-semialdehyde <=> N-Acetylornithine. N-Acetylornithine + 2-Oxoglutarate <=> N-Acetyl-L-glutamate 5-semialdehyde + L-Glutamate (R02283, EC 2.6.1.11). Catalysed by acetylornithine/N-succinyldiaminopimelate aminotransferase: argD.
5. N-Acetylornithine <=> L-Ornithine. N-Acetylornithine + H2O <=> Acetate + L-Ornithine (R00669, EC 3.5.1.16). Catalysed by acetylornithine deacetylase: lp_0488. Alternatively: N-Acetylornithine + L-Glutamate <=> L-Ornithine + N-Acetyl-L-glutamate (R02282, EC 2.3.1.35). Catalysed by glutamate N-acetyltransferase / amino-acid N-acetyltransferase: argJ.

Lycopene biosynthesis, geranylgeranyl-PP => lycopene (module M00097, complete in this genome)
1. Geranylgeranyl diphosphate <=> Prephytoene diphosphate. 2 Geranylgeranyl diphosphate <=> Diphosphate + Prephytoene diphosphate (R02065, EC 2.5.1.32). Catalysed by 15-cis-phytoene synthase: crtM (lp_3263).
2. Prephytoene diphosphate <=> 15-cis-Phytoene. Prephytoene diphosphate <=> Diphosphate + 15-cis-Phytoene (R04218, EC 2.5.1.32). Catalysed by 15-cis-phytoene synthase: crtM.
3. 15-cis-Phytoene <=> 15,9'-dicis-Phytofluene. Reaction R09653. No gene is listed for this step.
4. 15,9'-dicis-Phytofluene <=> 9,15,9'-tricis-zeta-Carotene. Reaction R09654. No gene is listed for this step.
5. 9,15,9'-tricis-zeta-Carotene <=> 9,9'-dicis-zeta-Carotene. Reaction R09655. No gene is listed for this step.
6. 9,9'-dicis-zeta-Carotene <=> 7,9,9'-tricis-Neurosporene. Reaction R09656. No gene is listed for this step.
7. 7,9,9'-tricis-Neurosporene <=> 7,9,7',9'-tetracis-Lycopene. Reaction R09658. No gene is listed for this step.
8. 7,9,7',9'-tetracis-Lycopene <=> Lycopene. Reaction R07512. No gene is listed for this step.
9. From the product of step 2: 15-cis-Phytoene <=> all-trans-Phytofluene. 15-cis-Phytoene + Acceptor <=> all-trans-Phytofluene + Reduced acceptor (R09692, EC 1.3.99.28, 1.3.99.29, 1.3.99.31). Catalysed by phytoene desaturase: crtN (lp_3262).
10. all-trans-Phytofluene <=> all-trans-zeta-Carotene. all-trans-Phytofluene + Acceptor <=> all-trans-zeta-Carotene + Reduced acceptor (R04787, EC 1.3.99.28, 1.3.99.29, 1.3.99.31). Catalysed by phytoene desaturase: crtN.
11. all-trans-zeta-Carotene <=> all-trans-Neurosporene. all-trans-zeta-Carotene + Reduced acceptor + Oxygen <=> all-trans-Neurosporene + 2 H2O + Acceptor (R04798, EC 1.3.99.26, 1.3.99.28, 1.3.99.31). Catalysed by phytoene desaturase: crtN.
12. all-trans-Neurosporene <=> Lycopene. all-trans-Neurosporene + Reduced acceptor + Oxygen <=> Lycopene + Acceptor + 2 H2O (R04800, EC 1.3.99.26, 1.3.99.31). Catalysed by phytoene desaturase: crtN.

Pyrimidine deoxyribonucleotide biosynthesis, UDP => dTTP (module M00938, complete in this genome)
1. UDP <=> dUDP. Reaction R02018 (nrdE, nrdF), as in step 7 of module M00053.
2. dUDP <=> dUTP. Reaction R02331 (ndk), as in step 8 of module M00053.
3. dUTP <=> dUMP. dUTP + H2O <=> dUMP + Diphosphate (R02100, EC 3.6.1.23). Catalysed by dUTP diphosphatase: dut (lp_0604).
4. dUMP <=> dTMP. dUMP + 5,10-Methylenetetrahydrofolate <=> Dihydrofolate + dTMP (R02101, EC 2.1.1.45). Catalysed by thymidylate synthase: thyA (lp_1870).
5. dTMP <=> dTDP. ATP + dTMP <=> ADP + dTDP (R02094, EC 2.7.4.9). Catalysed by dTMP kinase: tmk (lp_0703).
6. dTDP <=> dTTP. ATP + dTDP <=> ADP + dTTP (R02093, EC 2.7.4.6). Catalysed by nucleoside-diphosphate kinase: ndk.

Guanine ribonucleotide biosynthesis, IMP => GDP,GTP (module M00050, complete in this genome)
1. IMP <=> Xanthosine 5'-phosphate. IMP + NAD+ + H2O <=> Xanthosine 5'-phosphate + NADH + H+ (R01130, EC 1.1.1.205). Catalysed by IMP dehydrogenase: guaB (lp_3194).
2. Xanthosine 5'-phosphate <=> GMP. ATP + Xanthosine 5'-phosphate + Ammonia <=> AMP + Diphosphate + GMP (R01230, EC 6.3.5.2). Catalysed by GMP synthase (glutamine-hydrolysing): guaA (lp_0914). Alternatively: ATP + Xanthosine 5'-phosphate + L-Glutamine + H2O <=> AMP + Diphosphate + GMP + L-Glutamate (R01231, EC 6.3.5.2). Catalysed by GMP synthase (glutamine-hydrolysing): guaA.
3. GMP <=> GDP. ATP + GMP <=> ADP + GDP (R00332, EC 2.7.4.8). Catalysed by guanylate kinase: gmk2 (lp_0866), gmk1 (lp_1612).
4. GDP <=> GTP. ATP + GDP <=> ADP + GTP (R00330, EC 2.7.4.6). Catalysed by nucleoside-diphosphate kinase: ndk.

Pyrimidine ribonucleotide biosynthesis, UMP => UDP/UTP,CDP/CTP (module M00052, complete in this genome)
1. UMP <=> UDP. ATP + UMP <=> ADP + UDP (R00158, EC 2.7.4.22). Catalysed by uridylate kinase: pyrH (lp_2053).
2. UDP <=> UTP. ATP + UDP <=> ADP + UTP (R00156, EC 2.7.4.6). Catalysed by nucleoside-diphosphate kinase: ndk.
3. UTP <=> CTP. ATP + UTP + Ammonia <=> ADP + Orthophosphate + CTP (R00571, EC 6.3.4.2). Catalysed by CTP synthase: pyrG (lp_0481). Alternatively: ATP + UTP + L-Glutamine + H2O <=> ADP + Orthophosphate + CTP + L-Glutamate (R00573, EC 6.3.4.2). Catalysed by CTP synthase: pyrG.
4. CTP <=> CDP. ATP + CDP <=> ADP + CTP (R00570, EC 2.7.4.6). Catalysed by nucleoside-diphosphate kinase: ndk.

Coenzyme A biosynthesis, pantothenate => CoA (module M00120, complete in this genome)
1. Pantothenate <=> D-4'-Phosphopantothenate. ATP + Pantothenate <=> ADP + D-4'-Phosphopantothenate (R03018, EC 2.7.1.33). Catalysed by type I pantothenate kinase: coaA (lp_0913).
2. D-4'-Phosphopantothenate <=> (R)-4'-Phosphopantothenoyl-L-cysteine. CTP + D-4'-Phosphopantothenate + L-Cysteine <=> CMP + Diphosphate + (R)-4'-Phosphopantothenoyl-L-cysteine (R04231, EC 6.3.2.5). Catalysed by phosphopantothenoylcysteine decarboxylase / phosphopantothenate---cysteine ligase: coaBC (lp_1614).
3. (R)-4'-Phosphopantothenoyl-L-cysteine <=> Pantetheine 4'-phosphate. (R)-4'-Phosphopantothenoyl-L-cysteine <=> Pantetheine 4'-phosphate + CO2 (R03269, EC 4.1.1.36). Catalysed by phosphopantothenoylcysteine decarboxylase / phosphopantothenate---cysteine ligase: coaBC.
4. Pantetheine 4'-phosphate <=> Dephospho-CoA. ATP + Pantetheine 4'-phosphate <=> Diphosphate + Dephospho-CoA (R03035, EC 2.7.7.3). Catalysed by pantetheine-phosphate adenylyltransferase: kdtB (lp_2133).
5. Dephospho-CoA <=> CoA. ATP + Dephospho-CoA <=> ADP + CoA (R00130, EC 2.7.1.24). Catalysed by dephospho-CoA kinase: coaE (lp_1510).

Molybdenum cofactor biosynthesis, GTP => molybdenum cofactor (module M00880, complete in this genome)
1. GTP <=> (8S)-3',8-Cyclo-7,8-dihydroguanosine 5'-triphosphate. GTP + S-Adenosyl-L-methionine + Reduced acceptor <=> (8S)-3',8-Cyclo-7,8-dihydroguanosine 5'-triphosphate + 5'-Deoxyadenosine + L-Methionine + Acceptor (R09394, EC 4.1.99.22). Catalysed by GTP 3',8-cyclase: moaA (lp_1480).
2. (8S)-3',8-Cyclo-7,8-dihydroguanosine 5'-triphosphate <=> Precursor Z. (8S)-3',8-Cyclo-7,8-dihydroguanosine 5'-triphosphate + H2O <=> Precursor Z + Diphosphate (R11372, EC 4.6.1.17). Catalysed by cyclic pyranopterin monophosphate synthase: moaC (lp_1492).
3. Precursor Z <=> Molybdopterin. Precursor Z + 2 Thiocarboxy-[sulfur-carrier protein] <=> Molybdopterin + 2 Sulfur-carrier protein (R09395, EC 2.8.1.12). Catalysed by molybdopterin synthase catalytic subunit: moaE (lp_1478).
4. Molybdopterin <=> Adenylated molybdopterin. ATP + Molybdopterin <=> Diphosphate + Adenylated molybdopterin (R09726, EC 2.7.7.75). Catalysed by molybdopterin adenylyltransferase: moaB (lp_1495).
5. Adenylated molybdopterin <=> Molybdoenzyme molybdenum cofactor. Adenylated molybdopterin + Molybdate <=> Molybdoenzyme molybdenum cofactor + AMP + H2O (R09735, EC 2.10.1.1). Catalysed by molybdopterin molybdotransferase: moeA (lp_1494).

Adenine ribonucleotide biosynthesis, IMP => ADP,ATP (module M00049, complete in this genome)
1. IMP <=> N6-(1,2-Dicarboxyethyl)-AMP. GTP + IMP + L-Aspartate <=> GDP + Orthophosphate + N6-(1,2-Dicarboxyethyl)-AMP (R01135, EC 6.3.4.4). Catalysed by adenylosuccinate synthase: purA (lp_3270).
2. N6-(1,2-Dicarboxyethyl)-AMP <=> AMP. N6-(1,2-Dicarboxyethyl)-AMP <=> Fumarate + AMP (R01083, EC 4.3.2.2). Catalysed by adenylosuccinate lyase: purB.
3. AMP <=> ADP. ATP + AMP <=> 2 ADP (R00127, EC 2.7.4.3). Catalysed by adenylate kinase: adk (lp_1058).
4. ADP <=> ATP. ATP + NDP <=> ADP + Nucleoside triphosphate (R00331, EC 2.7.4.6). Catalysed by nucleoside-diphosphate kinase: ndk.

C1-unit interconversion, prokaryotes (module M00140, complete in this genome)
1. Tetrahydrofolate <=> 5,10-Methylenetetrahydrofolate. 5,10-Methylenetetrahydrofolate + Glycine + H2O <=> Tetrahydrofolate + L-Serine (R00945, EC 2.1.2.1). Catalysed by glycine hydroxymethyltransferase: glyA (lp_2375).
2. 5,10-Methylenetetrahydrofolate <=> 5,10-Methenyltetrahydrofolate. 5,10-Methylenetetrahydrofolate + NADP+ <=> 5,10-Methenyltetrahydrofolate + NADPH (R01220, EC 1.5.1.5). Catalysed by methylenetetrahydrofolate dehydrogenase (NADP+) / methenyltetrahydrofolate cyclohydrolase: folD (lp_1599).
3. 5,10-Methenyltetrahydrofolate <=> 10-Formyltetrahydrofolate. 5,10-Methenyltetrahydrofolate + H2O <=> 10-Formyltetrahydrofolate + H+ (R01655, EC 3.5.4.9). Catalysed by methylenetetrahydrofolate dehydrogenase (NADP+) / methenyltetrahydrofolate cyclohydrolase: folD.
4. 10-Formyltetrahydrofolate <=> Tetrahydrofolate. Tetrahydrofolate + Formate + ATP <=> ADP + Orthophosphate + 10-Formyltetrahydrofolate (R00943, EC 6.3.4.3). Catalysed by formate--tetrahydrofolate ligase: fhs (lp_1779).

Galactose degradation, Leloir pathway, galactose => alpha-D-glucose-1P (module M00632, complete in this genome)
1. D-Galactose <=> alpha-D-Galactose (R10619, EC 5.1.3.3). Catalysed by aldose 1-epimerase: galM1 (lp_0826), galM2 (lp_1731), galM3 (lp_3487).
2. alpha-D-Galactose <=> alpha-D-Galactose 1-phosphate. ATP + alpha-D-Galactose <=> ADP + alpha-D-Galactose 1-phosphate (R01092, EC 2.7.1.6). Catalysed by galactokinase: galK (lp_3482).
3. alpha-D-Galactose 1-phosphate + UDP-glucose <=> UDP-alpha-D-galactose + D-Glucose 1-phosphate. UDP-glucose + alpha-D-Galactose 1-phosphate <=> D-Glucose 1-phosphate + UDP-alpha-D-galactose (R00955, EC 2.7.7.12). Catalysed by UDPglucose--hexose-1-phosphate uridylyltransferase: galT (lp_3480).
4. UDP-alpha-D-galactose <=> UDP-glucose. UDP-glucose <=> UDP-alpha-D-galactose (R00291, EC 5.1.3.2). Catalysed by UDP-glucose 4-epimerase: galE1 (lp_0709), cps2D (lp_1200), cps4D (lp_2105), galE2 (lp_3481).

Fatty acid biosynthesis, initiation (module M00082, complete in this genome)
1. Acetyl-CoA <=> Malonyl-CoA. ATP + Acetyl-CoA + HCO3- <=> ADP + Orthophosphate + Malonyl-CoA (R00742, EC 6.4.1.2). Catalysed by acetyl-CoA carboxylase, biotin carboxylase subunit: accC1 (lp_0590), accC2 (lp_1678); acetyl-CoA carboxylase carboxyl transferase subunit alpha: accA1 (lp_0592), accA2 (lp_1680); acetyl-CoA carboxylase carboxyl transferase subunit beta: accD1 (lp_0591), accD2 (lp_1679); acetyl-CoA carboxylase biotin carboxyl carrier protein: accB3 (lp_0362), accB1 (lp_0589), accB2 (lp_1676).
2. Malonyl-CoA <=> Malonyl-[acyl-carrier protein]. Malonyl-CoA + Acyl-carrier protein <=> CoA + Malonyl-[acyl-carrier protein] (R01626, EC 2.3.1.39). Catalysed by [acyl-carrier-protein] S-malonyltransferase: fabD (lp_1673).
3. From the substrate of step 1: Acetyl-CoA <=> Acetyl-[acyl-carrier protein]. Reaction R01624. No gene is listed for this step.
4. Acetyl-[acyl-carrier protein] + Malonyl-[acyl-carrier protein] <=> Acetoacetyl-[acp]. Reaction R04355 (fabF), as in step 1 of module M00083.
  Alternative to steps 3-4: Acetyl-CoA + Malonyl-[acyl-carrier protein] <=> Acetoacetyl-[acp]. Acetyl-CoA + Malonyl-[acyl-carrier protein] <=> Acetoacetyl-[acp] + CoA + CO2 (R10707, EC 2.3.1.180). Catalysed by 3-oxoacyl-[acyl-carrier-protein] synthase III: fabH1 (lp_0588), fabH2 (lp_1671).

dTDP-L-Rha biosynthesis, Glc-1P => dTDP-L-Rha (module M00793, complete in this genome)
1. D-Glucose 1-phosphate <=> dTDP-glucose. dTTP + D-Glucose 1-phosphate <=> Diphosphate + dTDP-glucose (R02328, EC 2.7.7.24). Catalysed by glucose-1-phosphate thymidylyltransferase: rfbA (lp_1186).
2. dTDP-glucose <=> dTDP-4-oxo-6-deoxy-D-glucose. dTDP-glucose <=> dTDP-4-oxo-6-deoxy-D-glucose + H2O (R06513, EC 4.2.1.46). Catalysed by dTDP-glucose 4,6-dehydratase: rfbB (lp_1189).
3. dTDP-4-oxo-6-deoxy-D-glucose <=> dTDP-4-dehydro-beta-L-rhamnose (R06514, EC 5.1.3.13). Catalysed by dTDP-4-dehydrorhamnose 3,5-epimerase: rfbC (lp_1188).
4. dTDP-4-dehydro-beta-L-rhamnose <=> dTDP-L-rhamnose. dTDP-L-rhamnose + NADP+ <=> dTDP-4-dehydro-beta-L-rhamnose + NADPH + H+ (R02777, EC 1.1.1.133). Catalysed by dTDP-4-dehydrorhamnose reductase: rfbD (lp_1190).

Glycogen biosynthesis, glucose-1P => glycogen/starch (module M00854, complete in this genome)
1. D-Glucose 1-phosphate <=> UDP-glucose. UTP + D-Glucose 1-phosphate <=> Diphosphate + UDP-glucose (R00289, EC 2.7.7.9). Catalysed by UTP--glucose-1-phosphate uridylyltransferase: galU (lp_0757).
2. UDP-glucose <=> Amylose. Reaction R00292. No gene is listed for this step.
3. From the substrate of step 1: D-Glucose 1-phosphate <=> ADP-glucose. ATP + D-Glucose 1-phosphate <=> Diphosphate + ADP-glucose (R00948, EC 2.7.7.27). Catalysed by glucose-1-phosphate adenylyltransferase: glgC (lp_0021), glgD (lp_0022).
4. ADP-glucose <=> Amylose. ADP-glucose + Amylose <=> ADP + Amylose (R02421, EC 2.4.1.21). Catalysed by starch synthase: glgA (lp_0023).
5. Amylose <=> Starch (R02110, EC 2.4.1.18). Catalysed by 1,4-alpha-glucan branching enzyme: glgB (lp_0020).

Thiamine salvage pathway, HMP/HET => TMP (module M00899, complete in this genome)
1. 5-(2-Hydroxyethyl)-4-methylthiazole <=> 4-Methyl-5-(2-phosphooxyethyl)thiazole. ATP + 5-(2-Hydroxyethyl)-4-methylthiazole <=> ADP + 4-Methyl-5-(2-phosphooxyethyl)thiazole (R04448, EC 2.7.1.50). Catalysed by hydroxyethylthiazole kinase: thiM (lp_0113).
2. New starting compound: 4-Amino-5-hydroxymethyl-2-methylpyrimidine <=> 4-Amino-2-methyl-5-(phosphooxymethyl)pyrimidine. ATP + 4-Amino-5-hydroxymethyl-2-methylpyrimidine <=> ADP + 4-Amino-2-methyl-5-(phosphooxymethyl)pyrimidine (R03471, EC 2.7.1.49). Catalysed by hydroxymethylpyrimidine/phosphomethylpyrimidine kinase: thiD (lp_0114).
3. 4-Amino-2-methyl-5-(phosphooxymethyl)pyrimidine <=> 4-Amino-5-hydroxymethyl-2-methylpyrimidine diphosphate. ATP + 4-Amino-2-methyl-5-(phosphooxymethyl)pyrimidine <=> ADP + 4-Amino-5-hydroxymethyl-2-methylpyrimidine diphosphate (R04509, EC 2.7.4.7). Catalysed by hydroxymethylpyrimidine/phosphomethylpyrimidine kinase: thiD.
4. 4-Amino-5-hydroxymethyl-2-methylpyrimidine diphosphate + 4-Methyl-5-(2-phosphooxyethyl)thiazole <=> Thiamin monophosphate. 4-Amino-5-hydroxymethyl-2-methylpyrimidine diphosphate + 4-Methyl-5-(2-phosphooxyethyl)thiazole <=> Diphosphate + Thiamin monophosphate (R03223, EC 2.5.1.3). Catalysed by thiamine-phosphate pyrophosphorylase: thiE (lp_0115).

C10-C20 isoprenoid biosynthesis, bacteria (module M00364, complete in this genome)
1. Dimethylallyl diphosphate + Isopentenyl diphosphate <=> Geranyl diphosphate. Dimethylallyl diphosphate + Isopentenyl diphosphate <=> Diphosphate + Geranyl diphosphate (R01658, EC 2.5.1.1). Catalysed by geranylgeranyl diphosphate synthase, type II: lp_1602.
2. Geranyl diphosphate + Isopentenyl diphosphate <=> trans,trans-Farnesyl diphosphate. Geranyl diphosphate + Isopentenyl diphosphate <=> Diphosphate + trans,trans-Farnesyl diphosphate (R02003, EC 2.5.1.10). Catalysed by geranylgeranyl diphosphate synthase, type II: lp_1602.
3. trans,trans-Farnesyl diphosphate + Isopentenyl diphosphate <=> Geranylgeranyl diphosphate. trans,trans-Farnesyl diphosphate + Isopentenyl diphosphate <=> Diphosphate + Geranylgeranyl diphosphate (R02061, EC 2.5.1.29). Catalysed by geranylgeranyl diphosphate synthase, type II: lp_1602.

Proline biosynthesis, glutamate => proline (module M00015, complete in this genome)
1. L-Glutamate <=> L-Glutamyl 5-phosphate. ATP + L-Glutamate <=> ADP + L-Glutamyl 5-phosphate (R00239, EC 2.7.2.11). Catalysed by glutamate 5-kinase: proB (lp_0016).
2. L-Glutamyl 5-phosphate <=> L-Glutamate 5-semialdehyde. L-Glutamate 5-semialdehyde + Orthophosphate + NADP+ <=> L-Glutamyl 5-phosphate + NADPH + H+ (R03313, EC 1.2.1.41). Catalysed by glutamate-5-semialdehyde dehydrogenase: proA (lp_0017).
3. L-Glutamate 5-semialdehyde <=> (S)-1-Pyrroline-5-carboxylate. L-Glutamate 5-semialdehyde <=> (S)-1-Pyrroline-5-carboxylate + H2O (R03314). Non-enzymatic.
4. (S)-1-Pyrroline-5-carboxylate <=> L-Proline. L-Proline + NADP+ <=> (S)-1-Pyrroline-5-carboxylate + NADPH + H+ (R01251, EC 1.5.1.2). Catalysed by pyrroline-5-carboxylate reductase: proC (lp_0561).

Arginine biosynthesis, ornithine => arginine (module M00844, complete in this genome)
1. Carbamoyl phosphate + L-Ornithine <=> L-Citrulline. Carbamoyl phosphate + L-Ornithine <=> Orthophosphate + L-Citrulline (R01398, EC 2.1.3.3). Catalysed by ornithine carbamoyltransferase: argF (lp_0532).
2. L-Citrulline + L-Aspartate <=> N-(L-Arginino)succinate. ATP + L-Citrulline + L-Aspartate <=> AMP + Diphosphate + N-(L-Arginino)succinate (R01954, EC 6.3.4.5). Catalysed by argininosuccinate synthase: argG (lp_0775).
3. N-(L-Arginino)succinate <=> L-Arginine + Fumarate. N-(L-Arginino)succinate <=> Fumarate + L-Arginine (R01086, EC 4.3.2.1). Catalysed by argininosuccinate lyase: argH (lp_0776).

Cysteine biosynthesis, serine => cysteine (module M00021, complete in this genome)
1. L-Serine <=> O-Acetyl-L-serine. L-Serine + Acetyl-CoA <=> O-Acetyl-L-serine + CoA (R00586, EC 2.3.1.30). Catalysed by serine O-acetyltransferase: cysE (lp_0254).
2. O-Acetyl-L-serine + Hydrogen sulfide <=> L-Cysteine. O-Acetyl-L-serine + Hydrogen sulfide <=> L-Cysteine + Acetate (R00897, EC 2.5.1.47). Catalysed by cysteine synthase: cbs (lp_0256).

Phosphate acetyltransferase-acetate kinase pathway, acetyl-CoA => acetate (module M00579, complete in this genome)
1. Acetyl-CoA <=> Acetyl phosphate. Acetyl-CoA + Orthophosphate <=> CoA + Acetyl phosphate (R00230, EC 2.3.1.8). Catalysed by phosphate acetyltransferase: pta (lp_0807).
2. Acetyl phosphate <=> Acetate. ATP + Acetate <=> ADP + Acetyl phosphate (R00315, EC 2.7.2.1). Catalysed by acetate kinase: ack1 (lp_0210), ack2 (lp_0310), ack3 (lp_2242).

Tetrahydrofolate biosynthesis, GTP => THF (module M00126, partly present)
1. GTP <=> Formamidopyrimidine nucleoside triphosphate. GTP + H2O <=> Formamidopyrimidine nucleoside triphosphate (R00428, EC 3.5.4.16). Catalysed by GTP cyclohydrolase IA: folE (lp_3297).
2. Formamidopyrimidine nucleoside triphosphate <=> 2,5-Diaminopyrimidine nucleoside triphosphate. Formamidopyrimidine nucleoside triphosphate + H2O <=> 2,5-Diaminopyrimidine nucleoside triphosphate + Formate (R05046, EC 3.5.4.16). Catalysed by GTP cyclohydrolase IA: folE.
3. 2,5-Diaminopyrimidine nucleoside triphosphate <=> 2,5-Diamino-6-(5'-triphosphoryl-3',4'-trihydroxy-2'-oxopentyl)-amino-4-oxopyrimidine (R05048, EC 3.5.4.16). Catalysed by GTP cyclohydrolase IA: folE.
4. 2,5-Diamino-6-(5'-triphosphoryl-3',4'-trihydroxy-2'-oxopentyl)-amino-4-oxopyrimidine <=> 7,8-Dihydroneopterin 3'-triphosphate. 7,8-Dihydroneopterin 3'-triphosphate + H2O <=> 2,5-Diamino-6-(5'-triphosphoryl-3',4'-trihydroxy-2'-oxopentyl)-amino-4-oxopyrimidine (R04639, EC 3.5.4.16). Catalysed by GTP cyclohydrolase IA: folE.
5. 7,8-Dihydroneopterin 3'-triphosphate <=> Dihydroneopterin phosphate. Reaction R04638. No gene is listed for this step.
6. Dihydroneopterin phosphate <=> 7,8-Dihydroneopterin. Reaction R04621. No gene is listed for this step.
7. 7,8-Dihydroneopterin <=> 6-(Hydroxymethyl)-7,8-dihydropterin. 7,8-Dihydroneopterin <=> Glycolaldehyde + 6-(Hydroxymethyl)-7,8-dihydropterin (R03504, EC 4.1.2.25). Catalysed by 7,8-dihydroneopterin aldolase/epimerase/oxygenase: folB (lp_3299).
8. 6-(Hydroxymethyl)-7,8-dihydropterin <=> 6-Hydroxymethyl-7,8-dihydropterin diphosphate. ATP + 6-(Hydroxymethyl)-7,8-dihydropterin <=> AMP + 6-Hydroxymethyl-7,8-dihydropterin diphosphate (R03503, EC 2.7.6.3). Catalysed by 2-amino-4-hydroxy-6-hydroxymethyldihydropteridine diphosphokinase: folK (lp_3298).
9. From the product of step 7: 6-(Hydroxymethyl)-7,8-dihydropterin <=> Dihydropteroate. 6-(Hydroxymethyl)-7,8-dihydropterin + 4-Aminobenzoate <=> Dihydropteroate + H2O (R03066, EC 2.5.1.15). Catalysed by dihydropteroate synthase: folP (lp_3294).
10. From the product of step 8: 6-Hydroxymethyl-7,8-dihydropterin diphosphate <=> Dihydropteroate. 6-Hydroxymethyl-7,8-dihydropterin diphosphate + 4-Aminobenzoate <=> Diphosphate + Dihydropteroate (R03067, EC 2.5.1.15). Catalysed by dihydropteroate synthase: folP.
11. Dihydropteroate <=> Dihydrofolate. ATP + Dihydropteroate + L-Glutamate <=> ADP + Orthophosphate + Dihydrofolate (R02237, EC 6.3.2.12, 6.3.2.17). Catalysed by dihydrofolate synthase / folylpolyglutamate synthase: folC1 (lp_2321), folC2 (lp_3296).
12. Dihydrofolate <=> Tetrahydrofolate. Tetrahydrofolate + NAD+ <=> Dihydrofolate + NADH + H+ (R00936, EC 1.5.1.3). Catalysed by dihydrofolate reductase: dfrA (lp_1869). Alternatively: Tetrahydrofolate + NADP+ <=> Dihydrofolate + NADPH + H+ (R00939, EC 1.5.1.3). Catalysed by dihydrofolate reductase: dfrA.

Pimeloyl-ACP biosynthesis, BioC-BioH pathway, malonyl-ACP => pimeloyl-ACP (module M00572, partly present)
1. Malonyl-[acyl-carrier protein] <=> Malonyl-[acp] methyl ester. Reaction R09543. No gene is listed for this step.
2. Malonyl-[acp] methyl ester <=> 3-Ketoglutaryl-[acp] methyl ester. Malonyl-[acp] methyl ester + Malonyl-[acyl-carrier protein] <=> 3-Ketoglutaryl-[acp] methyl ester + CO2 + Acyl-carrier protein (R10115, EC 2.3.1.179). Catalysed by 3-oxoacyl-[acyl-carrier-protein] synthase II: fabF.
3. 3-Ketoglutaryl-[acp] methyl ester <=> 3-Hydroxyglutaryl-[acp] methyl ester. 3-Ketoglutaryl-[acp] methyl ester + NADPH + H+ <=> 3-Hydroxyglutaryl-[acp] methyl ester + NADP+ (R10116, EC 1.1.1.100). Catalysed by 3-oxoacyl-[acyl-carrier protein] reductase: lp_0159, fabG1, fabG2.
4. 3-Hydroxyglutaryl-[acp] methyl ester <=> Enoylglutaryl-[acp] methyl ester. 3-Hydroxyglutaryl-[acp] methyl ester <=> Enoylglutaryl-[acp] methyl ester + H2O (R10117, EC 4.2.1.59). Catalysed by 3-hydroxyacyl-[acyl-carrier-protein] dehydratase: fabZ1, fabZ2.
5. Enoylglutaryl-[acp] methyl ester <=> Glutaryl-[acp] methyl ester. Enoylglutaryl-[acp] methyl ester + NADPH + H+ <=> Glutaryl-[acp] methyl ester + NADP+ (R10118, EC 1.3.1.10). Catalysed by enoyl-[acyl-carrier protein] reductase I: fabI.
6. Glutaryl-[acp] methyl ester <=> 3-Ketopimeloyl-[acp] methyl ester. Glutaryl-[acp] methyl ester + Malonyl-[acyl-carrier protein] <=> 3-Ketopimeloyl-[acp] methyl ester + CO2 + Acyl-carrier protein (R10119, EC 2.3.1.179). Catalysed by 3-oxoacyl-[acyl-carrier-protein] synthase II: fabF.
7. 3-Ketopimeloyl-[acp] methyl ester <=> 3-Hydroxypimeloyl-[acp] methyl ester. 3-Ketopimeloyl-[acp] methyl ester + NADPH + H+ <=> 3-Hydroxypimeloyl-[acp] methyl ester + NADP+ (R10120, EC 1.1.1.100). Catalysed by 3-oxoacyl-[acyl-carrier protein] reductase: lp_0159, fabG1, fabG2.
8. 3-Hydroxypimeloyl-[acp] methyl ester <=> Enoylpimeloyl-[acp] methyl ester. 3-Hydroxypimeloyl-[acp] methyl ester <=> Enoylpimeloyl-[acp] methyl ester + H2O (R10121, EC 4.2.1.59). Catalysed by 3-hydroxyacyl-[acyl-carrier-protein] dehydratase: fabZ1, fabZ2.
9. Enoylpimeloyl-[acp] methyl ester <=> Pimeloyl-[acyl-carrier protein] methyl ester. Enoylpimeloyl-[acp] methyl ester + NADPH + H+ <=> Pimeloyl-[acyl-carrier protein] methyl ester + NADP+ (R10122, EC 1.3.1.10). Catalysed by enoyl-[acyl-carrier protein] reductase I: fabI.
10. Pimeloyl-[acyl-carrier protein] methyl ester <=> Pimeloyl-[acyl-carrier protein]. Reaction R09725. No gene is listed for this step.

Shikimate pathway, phosphoenolpyruvate + erythrose-4P => chorismate (module M00022, partly present)
1. Phosphoenolpyruvate + D-Erythrose 4-phosphate <=> 2-Dehydro-3-deoxy-D-arabino-heptonate 7-phosphate. Phosphoenolpyruvate + D-Erythrose 4-phosphate + H2O <=> 2-Dehydro-3-deoxy-D-arabino-heptonate 7-phosphate + Orthophosphate (R01826, EC 2.5.1.54). Catalysed by 3-deoxy-7-phosphoheptulonate synthase: aroA (lp_1085).
2. 2-Dehydro-3-deoxy-D-arabino-heptonate 7-phosphate <=> 3-Dehydroquinate. 2-Dehydro-3-deoxy-D-arabino-heptonate 7-phosphate <=> 3-Dehydroquinate + Orthophosphate (R03083, EC 4.2.3.4). Catalysed by 3-dehydroquinate synthase: aroB (lp_1086).
3. 3-Dehydroquinate <=> 3-Dehydroshikimate. 3-Dehydroquinate <=> 3-Dehydroshikimate + H2O (R03084, EC 4.2.1.10). Catalysed by 3-dehydroquinate dehydratase I: aroC1 (lp_2798), aroC2 (lp_3493).
4. 3-Dehydroshikimate <=> Shikimate. Reaction R02413. No gene is listed for this step.
5. Shikimate <=> Shikimate 3-phosphate. ATP + Shikimate <=> ADP + Shikimate 3-phosphate (R02412, EC 2.7.1.71). Catalysed by shikimate kinase: aroI (lp_2033).
6. Shikimate 3-phosphate <=> 5-O-(1-Carboxyvinyl)-3-phosphoshikimate. Phosphoenolpyruvate + Shikimate 3-phosphate <=> Orthophosphate + 5-O-(1-Carboxyvinyl)-3-phosphoshikimate (R03460, EC 2.5.1.19). Catalysed by 3-phosphoshikimate 1-carboxyvinyltransferase: aroE (lp_2035).
7. 5-O-(1-Carboxyvinyl)-3-phosphoshikimate <=> Chorismate. 5-O-(1-Carboxyvinyl)-3-phosphoshikimate <=> Chorismate + Orthophosphate (R01714, EC 4.2.3.5). Catalysed by chorismate synthase: aroF (lp_2037).

Riboflavin biosynthesis, plants and bacteria, GTP => riboflavin/FMN/FAD (module M00125, partly present)
1. GTP <=> 2,5-Diamino-6-(5-phospho-D-ribosylamino)pyrimidin-4(3H)-one. GTP + 4 H2O <=> Formate + 2,5-Diamino-6-(5-phospho-D-ribosylamino)pyrimidin-4(3H)-one + 2 Orthophosphate (R00425, EC 3.5.4.25). Catalysed by 3,4-dihydroxy 2-butanone 4-phosphate synthase / GTP cyclohydrolase II: ribA (lp_1437).
2. 2,5-Diamino-6-(5-phospho-D-ribosylamino)pyrimidin-4(3H)-one <=> 5-Amino-6-(5'-phosphoribosylamino)uracil. Reaction R03459. No gene is listed for this step.
3. 5-Amino-6-(5'-phosphoribosylamino)uracil <=> 5-Amino-6-(5'-phospho-D-ribitylamino)uracil. Reaction R03458. No gene is listed for this step.
4. 5-Amino-6-(5'-phospho-D-ribitylamino)uracil <=> 5-Amino-6-(1-D-ribitylamino)uracil. 5-Amino-6-(5'-phospho-D-ribitylamino)uracil + H2O <=> 5-Amino-6-(1-D-ribitylamino)uracil + Orthophosphate (R07280, EC 3.1.3.104). Catalysed by 5-amino-6-(5-phospho-D-ribitylamino)uracil phosphatase: lp_1723.
5. New starting compound: D-Ribulose 5-phosphate <=> L-3,4-Dihydroxybutan-2-one 4-phosphate. D-Ribulose 5-phosphate <=> L-3,4-Dihydroxybutan-2-one 4-phosphate + Formate (R07281, EC 4.1.99.12). Catalysed by 3,4-dihydroxy 2-butanone 4-phosphate synthase / GTP cyclohydrolase II: ribA.
6. 5-Amino-6-(1-D-ribitylamino)uracil + L-3,4-Dihydroxybutan-2-one 4-phosphate <=> 6,7-Dimethyl-8-(D-ribityl)lumazine. 5-Amino-6-(1-D-ribitylamino)uracil + L-3,4-Dihydroxybutan-2-one 4-phosphate <=> 6,7-Dimethyl-8-(D-ribityl)lumazine + 2 H2O + Orthophosphate (R04457, EC 2.5.1.78). Catalysed by 6,7-dimethyl-8-ribityllumazine synthase: ribH (lp_1438).
7. 6,7-Dimethyl-8-(D-ribityl)lumazine <=> Riboflavin. Reaction R00066. No gene is listed for this step.
8. Riboflavin <=> FMN. ATP + Riboflavin <=> ADP + FMN (R00549, EC 2.7.1.26). Catalysed by riboflavin kinase / FMN adenylyltransferase: ribC1 (lp_0850), ribC2 (lp_2031).
9. FMN <=> FAD. ATP + FMN <=> Diphosphate + FAD (R00161, EC 2.7.7.2). Catalysed by riboflavin kinase / FMN adenylyltransferase: ribC1, ribC2.

De novo pyrimidine biosynthesis, glutamine (+ PRPP) => UMP (module M00051, partly present)
1. L-Glutamine <=> Carbamoyl phosphate. 2 ATP + L-Glutamine + HCO3- + H2O <=> 2 ADP + Orthophosphate + L-Glutamate + Carbamoyl phosphate (R00575, EC 6.3.5.5). Catalysed by carbamoyl-phosphate synthase large subunit: carB (lp_0526), pyrAB2 (lp_1784), pyrAB (lp_2700); carbamoyl-phosphate synthase small subunit: carA (lp_0527), pyrAA2 (lp_1783), pyrAA (lp_2701).
2. Carbamoyl phosphate <=> N-Carbamoyl-L-aspartate. Carbamoyl phosphate + L-Aspartate <=> Orthophosphate + N-Carbamoyl-L-aspartate (R01397, EC 2.1.3.2). Catalysed by aspartate carbamoyltransferase catalytic subunit: pyrB (lp_2703).
3. N-Carbamoyl-L-aspartate <=> (S)-Dihydroorotate. (S)-Dihydroorotate + H2O <=> N-Carbamoyl-L-aspartate (R01993, EC 3.5.2.3). Catalysed by dihydroorotase: lp_0250, pyrC (lp_2702).
